1338_or_mb1_mdr_rdr_dp_mb2_lib_bz_fix (JorgeAEP/JorgeEspejel_MasterThesis): TCA cycle
Organism: an organism or community that the file does not name
4 reactions and 6 genes.
The model file names no subsystems; reactions are grouped by the subsystem or pathway that their identifiers have in BiGG, VMH, KEGG or MetaCyc, so a group may be only a fragment of its pathway.

1. FRD5, EC 1.3.99.1
   Fumarate + Menaquinol 6 -> Menaquinone 6 + Succinate  (cytosol)

2. Pyruvate carboxylase, EC 6.4.1.1
   ATP + Bicarbonate + Pyruvate -> ADP + H+ + Oxaloacetate + Phosphate  (cytosol)
   Genes: JHFHOD_02087 or JHFHOD_02337

3. Pyruvate dehydrogenase (dihydrolipoamide dehydrogenase) reversible, EC 1.8.1.4
   Dihydrolipoamide + NAD+ -> H+ + Lipoamide + NADH  (cytosol)
   Genes: JHFHOD_03318 or JHFHOD_04713 or JHFHOD_05131

4. Oxoglutarate dehydrogenase (lipoamide), EC 1.2.4.2
   2-Oxoglutarate + H+ + Lipoamide <-> CO2 + S Succinyldihydrolipoamide  (cytosol)
   Genes: JHFHOD_04170